One subsystem of 28090.0 (lanl/friendlyNets), a genome-scale metabolic model of Acinetobacter lwoffii: 18 reactions and 15 genes.
The model file names no subsystems; reactions are grouped by the subsystem or pathway that their identifiers have in BiGG, VMH, KEGG or MetaCyc, so a group may be only a fragment of its pathway.

reaction | equation | compartment | EC | gene rule | PMID
phosphoenolpyruvate:D-arabinose-5-phosphate C-(1-carboxyvinyl)transferase (phosphate-hydrolysing, 2-carboxy-2-oxoethyl-forming) | H2O + Phosphoenolpyruvate + D-Arabinose5-phosphate → 3-Deoxy-D-manno-octulosonate8-phosphate + Phosphate | cytosol | 2.5.1.55, 4.1.2.16 | QKU21409.1 | -
3-Deoxy-D-manno-octulosonate-8-phosphate 8-phosphohydrolase | H2O + 3-Deoxy-D-manno-octulosonate8-phosphate → KDO + Phosphate | cytosol | 3.1.3.45 | QKU21933.1 | -
CTP:3-deoxy-D-manno-octulosonate cytidylyltransferase | CTP + KDO → CMP-KDO + PPi + H+ | cytosol | 2.7.7.38 | QKU21280.1 | -
CMP-3-deoxy-D-manno-oct-2-ulosonate:(KDO)-lipid IVA 3-deoxy-D-manno-oct-2-ulosonate transferase | KDO-lipid IV(A) + CMP-KDO ⇌ CMP + H+ + kdo2-lipid iva | cytosol | 2.4.99.13 | QKU20071.1 | -
Endotoxin Synthesis (lauroyl transferase) | kdo2-lipid iva + Dodecanoyl-ACP → Lauroyl-KDO2-lipid IV(A) + ACP | cytosol | 2.3.1.-, 2.3.1.241 | QKU21033.1 or QKU23240.1 or QKU22765.1 or QKU22619.1 | -
Endotoxin Synthesis (myristoyl transferase) | Lauroyl-KDO2-lipid IV(A) + Myristoyl-ACP → kdo2-lipid a + ACP | cytosol | 2.3.1.- | - | -
CMP-3-deoxy-D-manno-oct-2-ulosonate:lipid IVA 3-deoxy-D-manno-oct-2-ulosonate transferase | CMP-KDO + Lipid IV(A) ⇌ CMP + H+ + KDO-lipid IV(A) | cytosol | 2.4.99.12 | QKU20071.1 | -
(R)-3-Hydroxytetradecanoly-[acyl-carrier-protein]:UDP-N-acetyl-glucosamine 3-O-(3-hydroxytetradecanoyl)transferase | UDP-N-acetylglucosamine + H+ + HMA → UDP-3-O-(beta-hydroxymyristoyl)-N-acetylglucosamine + ACP | cytosol | 2.3.1.129 | QKU22470.1 or QKU21884.1 | -
UDP-3-O-[(3R)-3-hydroxymyristoyl]-N-acetylglucosamine amidohydrolase | UDP-3-O-(beta-hydroxymyristoyl)-N-acetylglucosamine + H2O ⇌ Acetate + UDP-3-O-(beta-hydroxymyristoyl)-D-glucosamine | cytosol | 3.5.1.108 | QKU20089.1 | -
(3R)-3-hydroxymyristoyl-[acyl-carrier protein]:UDP-3-O-[(3R)-3-hydroxymyristoyl]-alpha-D-glucosamine N-acetyltransferase | UDP-3-O-(beta-hydroxymyristoyl)-D-glucosamine + HMA → UDP-2,3-bis(3-hydroxytetradecanoyl)glucosamine + ACP | cytosol | 2.3.1.191 | QKU21885.1 | -
UDP-2,3-bis(3-hydroxytetradecanoyl)glucosamine:2,3-bis-(3-hydroxytetradecanoyl)-alpha-D-glucosaminyl-1-phosphate 2,3-bis(3-hydroxytetradecanoyl)-glucosaminyltransferase | UDP-2,3-bis(3-hydroxytetradecanoyl)glucosamine + Lipid X ⇌ UDP + Lipid A disaccharide | cytosol | 2.4.1.182 | QKU21462.1 | -
ATP:2,3,2',3'-tetrakis(3-hydroxytetradecanoyl)-D-glucosaminyl-beta-D-1,6-glucosaminyl-alpha-phosphate 4-O'-phosphotransferase | Lipid A disaccharide + ATP → Lipid IV(A) + ADP + H+ | cytosol | 2.7.1.130 | QKU21279.1 | -
UDP-2,3-bis[(3R)-3-hydroxymyristoyl]-alpha-D-glucosamine 2,3-bis[(3R)-3-hydroxymyristoyl]-beta-D-glucosaminyl 1-phosphate phosphohydrolase | H2O + UDP-2,3-bis(3-hydroxytetradecanoyl)glucosamine → 2 H+ + UMP + Lipid X | cytosol | 3.6.1.54 | QKU21819.1 | -
D-glycero-beta-D-manno-heptose-7-phosphate aldose-ketose-isomerase | Sedoheptulose7-phosphate → D-Glycero-D-manno-heptose7-phosphate | cytosol | 5.3.1.28 | - | -
ATP:D-glycero-beta-D-manno-heptose 7-phosphate 1-phosphotransferase | D-Glycero-D-manno-heptose7-phosphate + ATP → D-Glycero-D-manno-heptose1-7-bisphosphate + ADP + H+ | cytosol | 2.7.1.167 | - | -
D-glycero-beta-D-manno-heptose 1,7-bisphosphate 7-phosphohydrolase | H2O + D-Glycero-D-manno-heptose1-7-bisphosphate → D-Glycero-D-manno-heptose1-phosphate + Phosphate | cytosol | 3.1.3.82 | - | -
ATP:D-glycero-beta-D-manno-heptose 1-phosphate adenylyltransferase | ATP + D-Glycero-D-manno-heptose1-phosphate → ADP-D-glycero-D-manno-heptose + PPi | cytosol | 2.7.7.70 | - | -
ADP-D-glycero-D-manno-heptose 6-epimerase | ADP-D-glycero-D-manno-heptose → ADP-L-glycero-D-manno-heptose | cytosol | 5.1.3.20 | - | -

Subsystem: Lipopolysaccharide biosynthesis